One subsystem of Lactobacillus rhamnosus strain Lrh32 (Tjmoutinho/Lactobacillus), a genome-scale metabolic model of Lacticaseibacillus rhamnosus: 12 reactions and 13 genes.
The model file names no subsystems; reactions are grouped by the subsystem or pathway that their identifiers have in BiGG, VMH, KEGG or MetaCyc, so a group may be only a fragment of its pathway.

1. ATP:alpha-D-glucose-1-phosphate adenylyltransferase, EC 2.7.7.27
   ATP + Glucose-1-phosphate <=> PPi + ADPglucose  (cytosol)
   Genes: 47715_._139_._peg_._2477 and 47715_._139_._peg_._2478

2. alpha,alpha-Trehalose:orthophosphate beta-D-glucosyltransferase, EC 2.4.1.64
   Phosphate + TRHL <=> D-Glucose + beta-D-Glucose 1-phosphate  (cytosol)
   Genes: 47715_._139_._peg_._739

3. Maltose:phosphate 1-beta-D-glucosyltransferase, EC 2.4.1.8
   Phosphate + Maltose <=> D-Glucose + beta-D-Glucose 1-phosphate  (cytosol)
   Genes: 47715_._139_._peg_._739

4. alpha,alpha-Trehalose-6-phosphate phosphoglucohydrolase, EC 3.2.1.122, 3.2.1.93
   H2O + Trehalose 6-phosphate <=> D-Glucose + D-glucose-6-phosphate  (cytosol)
   Genes: 47715_._139_._peg_._2162

5. Maltodextrin glucosidase (maltotriose), EC 2.4.1.8, 3.2.1.20
   H2O + Amylotriose <=> D-Glucose + Maltose  (cytosol)
   Genes: 47715_._139_._peg_._2626

6. alpha,alpha-Trehalose glucohydrolase, EC 3.2.1.28
   H2O + TRHL <=> 2 D-Glucose  (cytosol)
   Genes: 47715_._139_._peg_._1843

7. maltose glucohydrolase, EC 3.2.1.20
   H2O + Maltose => 2 D-Glucose  (cytosol)
   Genes: 47715_._139_._peg_._2626 or (47715_._139_._peg_._1394 or 47715_._139_._peg_._2307 or 47715_._139_._peg_._2644)

8. beta-D-Glucose 1-phosphate 1,6-phosphomutase, EC 5.4.2.6
   beta-D-Glucose 1-phosphate <=> beta-D-Glucose 6-phosphate  (cytosol)
   Genes: 47715_._139_._peg_._738 or 47715_._139_._peg_._738

9. cellobiose glucohydrolase, EC 3.2.1.21
   H2O + CELB => 2 beta-D-Glucose  (cytosol)
   Genes: 47715_._139_._peg_._1010

10. 3-phospho-D-glyceroyl-phosphate:alpha-D-glucose-1-phosphate 6-phosphotransferase, EC 2.7.1.106
   H+ + Glucose-1-phosphate + 1,3-Bisphospho-D-glycerate <=> 3-Phosphoglycerate + alpha-D-glucose-1,6-biphosphate  (cytosol)
   Genes: 47715_._139_._peg_._901

11. Maltose-6'-phosphate 6-phosphoglucohydrolase, EC 3.2.1.122
   H2O + maltose-6-phosphate => D-Glucose + D-glucose-6-phosphate  (cytosol)
   Genes: 47715_._139_._peg_._1965

12. cellobiose glucohydrolase, EC 3.2.1.21, 3.2.1.74
   H2O + CELB => 2 D-Glucose  (cytosol)
   Genes: 47715_._139_._peg_._1010

Genes: 47715_._139_._peg_._2626, 47715_._139_._peg_._1394, 47715_._139_._peg_._2307, 47715_._139_._peg_._2644, 47715_._139_._peg_._2477, 47715_._139_._peg_._2478, 47715_._139_._peg_._739, 47715_._139_._peg_._1010, 47715_._139_._peg_._901, 47715_._139_._peg_._738, 47715_._139_._peg_._2162, 47715_._139_._peg_._1965, 47715_._139_._peg_._1843

Subsystem: Starch and sucrose metabolism